# Microbial metabolism in diverse environments - Methylocystis heyeri (part 1 of 2)
KEGG pathway mhey01120
Organism: Methylocystis heyeri (Prokaryotes > Bacteria > Alphaproteobacteria > Methylocystis)
The steps and any description are KEGG's general ones. This genome's genes are matched to them by orthology.
Only part of this genome's gene assignments is listed here.
Class: Pathway map

[Formaldehyde assimilation, serine pathway (module M00346, complete in this genome)]
(1) Glycine <=> L-Serine. 5,10-Methylenetetrahydrofolate + Glycine + H2O <=> Tetrahydrofolate + L-Serine (R00945, EC 2.1.2.1). Catalysed by glycine hydroxymethyltransferase: H2LOC_005345, H2LOC_011415.
(2) L-Serine <=> Hydroxypyruvate. L-Serine + Glyoxylate <=> Hydroxypyruvate + Glycine (R00588, EC 2.6.1.45). Catalysed by alanine-glyoxylate transaminase / serine-glyoxylate transaminase / serine-pyruvate transaminase: H2LOC_011840.
(3) Hydroxypyruvate <=> D-Glycerate. D-Glycerate + NAD+ <=> Hydroxypyruvate + NADH + H+ (R01388, EC 1.1.1.26, 1.1.1.29). Catalysed by glyoxylate reductase: H2LOC_014975; glycerate dehydrogenase: H2LOC_011835.
(4) D-Glycerate <=> 2-Phospho-D-glycerate. D-Glycerate + ATP <=> 2-Phospho-D-glycerate + ADP (R08572, EC 2.7.1.165). Catalysed by glycerate 2-kinase: H2LOC_011790.
(5) 2-Phospho-D-glycerate <=> Phosphoenolpyruvate. 2-Phospho-D-glycerate <=> Phosphoenolpyruvate + H2O (R00658, EC 4.2.1.11). Catalysed by enolase 1/2/3: H2LOC_020260, H2LOC_020790.
(6) Phosphoenolpyruvate <=> Oxaloacetate. Orthophosphate + Oxaloacetate <=> H2O + Phosphoenolpyruvate + CO2 (R00345, EC 4.1.1.31). Catalysed by phosphoenolpyruvate carboxylase: H2LOC_011810, H2LOC_017280.
(7) Oxaloacetate <=> (S)-Malate. (S)-Malate + NAD+ <=> Oxaloacetate + NADH + H+ (R00342, EC 1.1.1.37). Catalysed by malate dehydrogenase: mdh (H2LOC_011990).
(8) (S)-Malate <=> L-Malyl-CoA. ATP + (S)-Malate + CoA <=> ADP + Orthophosphate + L-Malyl-CoA (R01256, EC 6.2.1.9). Catalysed by malate-CoA ligase subunit alpha: sucD (H2LOC_011815); malate-CoA ligase subunit beta: H2LOC_011820.
(9) L-Malyl-CoA <=> Glyoxylate. L-Malyl-CoA <=> Acetyl-CoA + Glyoxylate (R00473, EC 4.1.3.24). Catalysed by malyl-CoA/(S)-citramalyl-CoA lyase: H2LOC_011805, H2LOC_014625.
(10) Glyoxylate <=> Glycine. Reaction R00588 (H2LOC_011840), as in step 2 of module M00346.

[Methane oxidation, methanotroph, methane => formaldehyde (module M00174, complete in this genome)]
(1) Methane <=> Methanol. Methane + Oxygen + NADH + H+ <=> Methanol + NAD+ + H2O (R01142, EC 1.14.13.25). Catalysed by methane monooxygenase component A alpha chain: H2LOC_014410; methane monooxygenase component A beta chain: H2LOC_014415; methane monooxygenase component A gamma chain: H2LOC_014425; methane monooxygenase component C: H2LOC_014435; methane monooxygenase component D: mmoD (H2LOC_014430). Alternatively: Methane + Hydroquinone + Oxygen <=> Methanol + Quinone + H2O (R09518, EC 1.14.18.3). Catalysed by methane monooxygenase subunit A: H2LOC_006300, H2LOC_011625, H2LOC_017530; methane/ammonia monooxygenase subunit B: H2LOC_011620, H2LOC_017535; methane/ammonia monooxygenase subunit C: H2LOC_003555, H2LOC_006305.
(2) Methanol <=> Formaldehyde. Methanol + 2 Ferricytochrome cL <=> Formaldehyde + 2 Ferrocytochrome cL + 2 H+ (R01146, EC 1.1.2.10, 1.1.2.7). Catalysed by methanol dehydrogenase (cytochrome c) subunit 1: H2LOC_010120; methanol dehydrogenase (cytochrome c) subunit 2: H2LOC_010105; lanthanide-dependent methanol dehydrogenase: H2LOC_003720, H2LOC_008405, H2LOC_017605.

[Assimilatory nitrate reduction, nitrate => ammonia (module M00531, complete in this genome)]
(1) Nitrate <=> Nitrite. Reaction R00791 or R00794 or R00796 or R00798.
(2) Nitrite <=> Ammonia. Ammonia + 3 NAD+ + 2 H2O <=> Nitrite + 3 NADH + 3 H+ (R00787, EC 1.7.1.4). Catalysed by nitrite reductase [NAD(P)H] small subunit: nirD (H2LOC_000480), H2LOC_002640; nitrite reductase [NAD(P)H] large subunit: H2LOC_000475, H2LOC_002635. Alternatively: Ammonia + 3 NADP+ + 2 H2O <=> Nitrite + 3 NADPH + 3 H+ (R00789, EC 1.7.1.4). Catalysed by nitrite reductase [NAD(P)H] small subunit: nirD, H2LOC_002640; nitrite reductase [NAD(P)H] large subunit: H2LOC_000475, H2LOC_002635.

[Phosphate acetyltransferase-acetate kinase pathway, acetyl-CoA => acetate (module M00579, complete in this genome)]
(1) Acetyl-CoA <=> Acetyl phosphate. Acetyl-CoA + Orthophosphate <=> CoA + Acetyl phosphate (R00230, EC 2.3.1.8). Catalysed by phosphate acetyltransferase: H2LOC_017995.
(2) Acetyl phosphate <=> Acetate. ATP + Acetate <=> ADP + Acetyl phosphate (R00315, EC 2.7.2.1). Catalysed by acetate kinase: H2LOC_012210.

[CAM (Crassulacean acid metabolism), light (module M00169, complete in this genome)]
(1) (S)-Malate <=> Pyruvate + CO2. (S)-Malate + NADP+ <=> Pyruvate + CO2 + NADPH + H+ (R00216, EC 1.1.1.40). Catalysed by malate dehydrogenase (oxaloacetate-decarboxylating)(NADP+): H2LOC_019405.
(2) Pyruvate <=> Phosphoenolpyruvate. ATP + Pyruvate + Orthophosphate <=> AMP + Phosphoenolpyruvate + Diphosphate (R00206, EC 2.7.9.1). Catalysed by pyruvate, orthophosphate dikinase: H2LOC_009340.

[Ethylmalonyl pathway (module M00373, partly present)]
(1) Acetyl-CoA <=> Acetoacetyl-CoA. 2 Acetyl-CoA <=> CoA + Acetoacetyl-CoA (R00238, EC 2.3.1.9). Catalysed by acetyl-CoA C-acetyltransferase: H2LOC_002470, H2LOC_016980, H2LOC_019565.
(2) Acetoacetyl-CoA <=> (R)-3-Hydroxybutanoyl-CoA. (R)-3-Hydroxybutanoyl-CoA + NADP+ <=> Acetoacetyl-CoA + NADPH + H+ (R01977, EC 1.1.1.36). Catalysed by acetoacetyl-CoA reductase: phbB (H2LOC_002465).
(3) (R)-3-Hydroxybutanoyl-CoA <=> Crotonoyl-CoA. (R)-3-Hydroxybutanoyl-CoA <=> Crotonoyl-CoA + H2O (R03027, EC 4.2.1.55). Catalysed by 3-hydroxybutyryl-CoA dehydratase: H2LOC_015210.
(4) Crotonoyl-CoA <=> (2S)-Ethylmalonyl-CoA. (2S)-Ethylmalonyl-CoA + NADP+ <=> Crotonoyl-CoA + CO2 + NADPH + H+ (R09291, EC 1.3.1.85). Catalysed by crotonyl-CoA carboxylase/reductase: ccrA (H2LOC_016875).
(5) (2S)-Ethylmalonyl-CoA <=> (2R)-Ethylmalonyl-CoA (R09979, EC 5.1.99.1). Catalysed by methylmalonyl-CoA/ethylmalonyl-CoA epimerase: mce (H2LOC_018345).
(6) (2R)-Ethylmalonyl-CoA <=> (2S)-Methylsuccinyl-CoA (R09292, EC 5.4.99.63). Catalysed by ethylmalonyl-CoA mutase: H2LOC_019260.
(7) (2S)-Methylsuccinyl-CoA <=> 2-Methylfumaryl-CoA. (2S)-Methylsuccinyl-CoA + Electron-transferring flavoprotein <=> 2-Methylfumaryl-CoA + Reduced electron-transferring flavoprotein (R09293, EC 1.3.8.12). Catalysed by (2S)-methylsuccinyl-CoA dehydrogenase: H2LOC_017850.
(8) 2-Methylfumaryl-CoA <=> L-erythro-3-Methylmalyl-CoA. L-erythro-3-Methylmalyl-CoA <=> 2-Methylfumaryl-CoA + H2O (R05076, EC 4.2.1.148). Catalysed by 2-methylfumaryl-CoA hydratase: H2LOC_003165.
(9) L-erythro-3-Methylmalyl-CoA <=> Propanoyl-CoA + Glyoxylate. Propanoyl-CoA + Glyoxylate <=> L-erythro-3-Methylmalyl-CoA (R00934, EC 4.1.3.24). Catalysed by malyl-CoA/(S)-citramalyl-CoA lyase: H2LOC_011805, H2LOC_014625.
(10) Glyoxylate <=> L-Malyl-CoA. Reaction R00473 (H2LOC_011805, H2LOC_014625), as in step 9 of module M00346.
(11) L-Malyl-CoA <=> (S)-Malate. Reaction R10612.
(12) From the product of step 9: Propanoyl-CoA <=> (S)-Methylmalonyl-CoA. ATP + Propanoyl-CoA + HCO3- <=> ADP + Orthophosphate + (S)-Methylmalonyl-CoA (R01859, EC 6.4.1.3). Catalysed by propionyl-CoA carboxylase alpha subunit: H2LOC_007535; propionyl-CoA carboxylase beta subunit: H2LOC_001705.
(13) (S)-Methylmalonyl-CoA <=> (R)-Methylmalonyl-CoA. (R)-Methylmalonyl-CoA <=> (S)-Methylmalonyl-CoA (R02765, EC 5.1.99.1). Catalysed by methylmalonyl-CoA/ethylmalonyl-CoA epimerase: mce.
(14) (R)-Methylmalonyl-CoA <=> Succinyl-CoA (R00833, EC 5.4.99.2). Catalysed by methylmalonyl-CoA mutase: H2LOC_001800, scpA (H2LOC_005930).

[Reductive pentose phosphate cycle (Calvin cycle) (module M00165, partly present)]
(1) CO2 + D-Ribulose 1,5-bisphosphate <=> 3-Phospho-D-glycerate. Reaction R00024.
(2) 3-Phospho-D-glycerate <=> 3-Phospho-D-glyceroyl phosphate. ATP + 3-Phospho-D-glycerate <=> ADP + 3-Phospho-D-glyceroyl phosphate (R01512, EC 2.7.2.3). Catalysed by phosphoglycerate kinase: pgk (H2LOC_007715).
(3) 3-Phospho-D-glyceroyl phosphate <=> D-Glyceraldehyde 3-phosphate. D-Glyceraldehyde 3-phosphate + Orthophosphate + NAD+ <=> 3-Phospho-D-glyceroyl phosphate + NADH + H+ (R01061, EC 1.2.1.12). Catalysed by glyceraldehyde 3-phosphate dehydrogenase (phosphorylating): gap (H2LOC_007725).
(4) D-Glyceraldehyde 3-phosphate <=> Glycerone phosphate (R01015, EC 5.3.1.1). Catalysed by triosephosphate isomerase (TIM): H2LOC_015410.
(5) D-Glyceraldehyde 3-phosphate + Glycerone phosphate <=> D-Fructose 1,6-bisphosphate. D-Fructose 1,6-bisphosphate <=> Glycerone phosphate + D-Glyceraldehyde 3-phosphate (R01068, EC 4.1.2.13). Catalysed by fructose-bisphosphate aldolase, class II: H2LOC_000255.
(6) D-Fructose 1,6-bisphosphate <=> D-Fructose 6-phosphate. D-Fructose 1,6-bisphosphate + H2O <=> D-Fructose 6-phosphate + Orthophosphate (R00762, EC 3.1.3.11). Catalysed by fructose-1,6-bisphosphatase II / sedoheptulose-1,7-bisphosphatase: H2LOC_005025.
(7) D-Fructose 6-phosphate + D-Glyceraldehyde 3-phosphate <=> D-Erythrose 4-phosphate + D-Xylulose 5-phosphate (R01067, EC 2.2.1.1). Catalysed by transketolase: tkt (H2LOC_000250).
(8) D-Erythrose 4-phosphate + Glycerone phosphate <=> Sedoheptulose 1,7-bisphosphate. Sedoheptulose 1,7-bisphosphate <=> Glycerone phosphate + D-Erythrose 4-phosphate (R01829, EC 4.1.2.13). Catalysed by fructose-bisphosphate aldolase, class II: H2LOC_000255.
(9) From the product of step 7: D-Erythrose 4-phosphate + D-Fructose 6-phosphate <=> Sedoheptulose 7-phosphate + D-Glyceraldehyde 3-phosphate. Reaction R08575.
(10) From the product of step 8: Sedoheptulose 1,7-bisphosphate <=> Sedoheptulose 7-phosphate. Sedoheptulose 1,7-bisphosphate + H2O <=> Sedoheptulose 7-phosphate + Orthophosphate (R01845, EC 3.1.3.11, 3.1.3.37). Catalysed by fructose-1,6-bisphosphatase II / sedoheptulose-1,7-bisphosphatase: H2LOC_005025.
(11) Sedoheptulose 7-phosphate + D-Glyceraldehyde 3-phosphate <=> D-Ribose 5-phosphate + D-Xylulose 5-phosphate (R01641, EC 2.2.1.1). Catalysed by transketolase: tkt.
(12) D-Ribose 5-phosphate <=> D-Ribulose 5-phosphate (R01056, EC 5.3.1.6). Catalysed by ribose 5-phosphate isomerase A: rpiA (H2LOC_008845).
(13) From the product of step 11: D-Xylulose 5-phosphate <=> D-Ribulose 5-phosphate. D-Ribulose 5-phosphate <=> D-Xylulose 5-phosphate (R01529, EC 5.1.3.1). Catalysed by ribulose-phosphate 3-epimerase: H2LOC_000260.
(14) D-Ribulose 5-phosphate <=> D-Ribulose 1,5-bisphosphate. ATP + D-Ribulose 5-phosphate <=> ADP + D-Ribulose 1,5-bisphosphate (R01523, EC 2.7.1.19). Catalysed by phosphoribulokinase: H2LOC_000245.

[3-Hydroxypropionate bi-cycle (module M00376, partly present)]
(1) Acetyl-CoA <=> Malonyl-CoA. ATP + Acetyl-CoA + HCO3- <=> ADP + Orthophosphate + Malonyl-CoA (R00742, EC 6.4.1.2). Catalysed by acetyl-CoA carboxylase, biotin carboxylase subunit: accC (H2LOC_002925); acetyl-CoA carboxylase carboxyl transferase subunit alpha: H2LOC_002270; acetyl-CoA carboxylase carboxyl transferase subunit beta: H2LOC_018380; acetyl-CoA carboxylase biotin carboxyl carrier protein: accB (H2LOC_002930).
(2) Malonyl-CoA <=> 3-Oxopropanoate. Reaction R00740.
(3) 3-Oxopropanoate <=> 3-Hydroxypropanoate. Reaction R09289.
(4) 3-Hydroxypropanoate <=> 3-Hydroxypropionyl-CoA. Reaction R09286.
(5) 3-Hydroxypropionyl-CoA <=> Propenoyl-CoA. 3-Hydroxypropionyl-CoA <=> Propenoyl-CoA + H2O (R03045, EC 4.2.1.17). Catalysed by enoyl-CoA hydratase: H2LOC_020545; 3-hydroxyacyl-CoA dehydrogenase / enoyl-CoA hydratase / 3-hydroxybutyryl-CoA epimerase: H2LOC_019570.
(6) Propenoyl-CoA <=> Propanoyl-CoA. Reaction R00919.
(7) Propanoyl-CoA <=> (S)-Methylmalonyl-CoA. Reaction R01859 (H2LOC_007535, H2LOC_001705), as in step 12 of module M00373.
(8) (S)-Methylmalonyl-CoA <=> (R)-Methylmalonyl-CoA. Reaction R02765 (mce), as in step 13 of module M00373.
(9) (R)-Methylmalonyl-CoA <=> Succinyl-CoA. Reaction R00833 (H2LOC_001800, scpA), as in step 14 of module M00373.
(10) Succinyl-CoA <=> Succinate. Reaction R00406.
(11) Succinate <=> Fumarate. Quinone + Succinate <=> Hydroquinone + Fumarate (R02164, EC 1.3.5.1). Catalysed by succinate dehydrogenase flavoprotein subunit: H2LOC_003090; succinate dehydrogenase iron-sulfur subunit: sdhB (H2LOC_003095); succinate dehydrogenase cytochrome b subunit: sdhC (H2LOC_003080); succinate dehydrogenase membrane anchor subunit: sdhD (H2LOC_003085).
(12) Fumarate <=> (S)-Malate. (S)-Malate <=> Fumarate + H2O (R01082, EC 4.2.1.2). Catalysed by fumarate hydratase, class II: fumC (H2LOC_018970).
(13) (S)-Malate <=> L-Malyl-CoA. Reaction R00406.
(14) L-Malyl-CoA <=> Acetyl-CoA + Glyoxylate. Reaction R00473 (H2LOC_011805, H2LOC_014625), as in step 9 of module M00346.
(15) From the product of step 6: Propanoyl-CoA <=> L-erythro-3-Methylmalyl-CoA. Reaction R00934 (H2LOC_011805, H2LOC_014625), as in step 9 of module M00373.
(16) L-erythro-3-Methylmalyl-CoA <=> 2-Methylfumaryl-CoA. Reaction R05076 (H2LOC_003165), as in step 8 of module M00373.
(17) 2-Methylfumaryl-CoA <=> 3-Methylfumaryl-CoA. Reaction R09283.
(18) 3-Methylfumaryl-CoA <=> (3S)-Citramalyl-CoA. Reaction R09282.
(19) (3S)-Citramalyl-CoA <=> Acetyl-CoA + Pyruvate (R00237, EC 4.1.3.25). Catalysed by malyl-CoA/(S)-citramalyl-CoA lyase: H2LOC_011805, H2LOC_014625.

[Reductive citrate cycle (Arnon-Buchanan cycle) (module M00173, partly present)]
(1) Acetyl-CoA <=> Pyruvate. Reaction R01196 or R10866.
(2) Pyruvate <=> Phosphoenolpyruvate. ATP + Pyruvate + H2O <=> AMP + Phosphoenolpyruvate + Orthophosphate (R00199, EC 2.7.9.2). Catalysed by pyruvate, water dikinase: ppsA (H2LOC_018265). Alternatively: Reaction R00206 (H2LOC_009340), as in step 2 of module M00169.
(3) Phosphoenolpyruvate <=> Oxaloacetate. Reaction R00345 (H2LOC_011810, H2LOC_017280), as in step 6 of module M00346.
(4) Oxaloacetate <=> (S)-Malate. Reaction R00342 (mdh), as in step 7 of module M00346.
(5) (S)-Malate <=> Fumarate. Reaction R01082 (fumC), as in step 12 of module M00376.
(6) Fumarate <=> Succinate. Reaction R02164 (H2LOC_003090, sdhB, sdhC, sdhD), as in step 11 of module M00376.
(7) Succinate <=> Succinyl-CoA. ATP + Succinate + CoA <=> ADP + Orthophosphate + Succinyl-CoA (R00405, EC 6.2.1.5). Catalysed by succinyl-CoA synthetase alpha subunit: sucD (H2LOC_017575); succinyl-CoA synthetase beta subunit: sucC (H2LOC_011995).
(8) Succinyl-CoA <=> 2-Oxoglutarate. Reaction R01197.
(9) 2-Oxoglutarate <=> Isocitrate. Isocitrate + NADP+ <=> 2-Oxoglutarate + CO2 + NADPH + H+ (R00267, EC 1.1.1.42). Catalysed by isocitrate dehydrogenase: H2LOC_011040.
(10) Isocitrate <=> cis-Aconitate. Isocitrate <=> cis-Aconitate + H2O (R01900, EC 4.2.1.3). Catalysed by aconitate hydratase: H2LOC_015350, acnA (H2LOC_020520), H2LOC_020725.
(11) cis-Aconitate <=> Citrate. Citrate <=> cis-Aconitate + H2O (R01325, EC 4.2.1.3). Catalysed by aconitate hydratase: H2LOC_015350, acnA, H2LOC_020725.
(12) Citrate <=> (3S)-Citryl-CoA. Reaction R01322.
(13) (3S)-Citryl-CoA <=> Oxaloacetate + Acetyl-CoA. Reaction R00354.

[Pentose phosphate pathway (Pentose phosphate cycle) (module M00004, partly present)]
(1) beta-D-Glucose 6-phosphate <=> D-Glucono-1,5-lactone 6-phosphate. Reaction R02736 or R10907.
(2) D-Glucono-1,5-lactone 6-phosphate <=> 6-Phospho-D-gluconate. Reaction R02035.
(3) 6-Phospho-D-gluconate <=> D-Ribulose 5-phosphate. Reaction R01528 or R10221.
(4) D-Ribulose 5-phosphate <=> D-Xylulose 5-phosphate. Reaction R01529 (H2LOC_000260), as in step 13 of module M00165.
(5) From the product of step 3: D-Ribulose 5-phosphate <=> D-Ribose 5-phosphate. Reaction R01056 (rpiA), as in step 12 of module M00165.
(6) D-Ribose 5-phosphate + D-Xylulose 5-phosphate <=> Sedoheptulose 7-phosphate + D-Glyceraldehyde 3-phosphate. Reaction R01641 (tkt), as in step 11 of module M00165.
(7) Sedoheptulose 7-phosphate + D-Glyceraldehyde 3-phosphate <=> D-Erythrose 4-phosphate + D-Fructose 6-phosphate. Reaction R08575.
(8) D-Erythrose 4-phosphate + D-Xylulose 5-phosphate <=> D-Fructose 6-phosphate + D-Glyceraldehyde 3-phosphate. Reaction R01067 (tkt), as in step 7 of module M00165.
(9) D-Fructose 6-phosphate <=> alpha-D-Glucose 6-phosphate. alpha-D-Glucose 6-phosphate <=> D-Fructose 6-phosphate (R13199, EC 5.3.1.9). Catalysed by glucose-6-phosphate isomerase: H2LOC_009740.
(10) alpha-D-Glucose 6-phosphate <=> beta-D-Glucose 6-phosphate (R02739, EC 5.3.1.9). Catalysed by glucose-6-phosphate isomerase: H2LOC_009740.

[Methylcitrate cycle (module M00982, partly present)]
(1) Oxaloacetate + Propanoyl-CoA <=> 2-Methylcitrate. Reaction R00931.
(2) 2-Methylcitrate <=> 2-Methyl-trans-aconitate. Reaction R11263.
(3) 2-Methyl-trans-aconitate <=> (Z)-But-2-ene-1,2,3-tricarboxylate (R11264, EC 5.3.3.-). Catalysed by 2-methylaconitate isomerase: H2LOC_014385.
(4) (Z)-But-2-ene-1,2,3-tricarboxylate <=> (2S,3R)-3-Hydroxybutane-1,2,3-tricarboxylate. (2S,3R)-3-Hydroxybutane-1,2,3-tricarboxylate <=> (Z)-But-2-ene-1,2,3-tricarboxylate + H2O (R04425, EC 4.2.1.99). Catalysed by aconitate hydratase A / 2-methylisocitrate dehydratase: acnA.
(5) (2S,3R)-3-Hydroxybutane-1,2,3-tricarboxylate <=> Succinate. Reaction R00409.
(6) Succinate <=> Fumarate. Reaction R02164 (H2LOC_003090, sdhB, sdhC, sdhD), as in step 11 of module M00376.
(7) Fumarate <=> (S)-Malate. Reaction R01082 (fumC), as in step 12 of module M00376.
(8) (S)-Malate <=> Oxaloacetate. Reaction R00342 (mdh), as in step 7 of module M00346.

[Assimilatory sulfate reduction, sulfate => H2S (module M00176, partly present)]
(1) Sulfate <=> Adenylyl sulfate. ATP + Sulfate <=> Diphosphate + Adenylyl sulfate (R00529, EC 2.7.7.4). Catalysed by sulfate adenylyltransferase subunit 1: cysN (H2LOC_006430); sulfate adenylyltransferase subunit 2: cysD (H2LOC_006435).
(2) Adenylyl sulfate <=> 3'-Phosphoadenylyl sulfate. ATP + Adenylyl sulfate <=> ADP + 3'-Phosphoadenylyl sulfate (R00509, EC 2.7.1.25). Catalysed by adenylylsulfate kinase: H2LOC_014275, H2LOC_017495.
(3) 3'-Phosphoadenylyl sulfate <=> Sulfite. Thioredoxin + 3'-Phosphoadenylyl sulfate <=> Thioredoxin disulfide + Sulfite + Adenosine 3',5'-bisphosphate (R02021, EC 1.8.4.8). Catalysed by phosphoadenosine phosphosulfate reductase: H2LOC_006440.
(4) Sulfite <=> Hydrogen sulfide. Hydrogen sulfide + 3 NADP+ + 3 H2O <=> Sulfite + 3 NADPH + 3 H+ (R00858, EC 1.8.1.2). Catalysed by sulfite reductase (NADPH) hemoprotein beta-component: H2LOC_006450.

[Ectoine biosynthesis, aspartate => ectoine (module M00033, partly present)]
(1) L-Aspartate <=> 4-Phospho-L-aspartate. ATP + L-Aspartate <=> ADP + 4-Phospho-L-aspartate (R00480, EC 2.7.2.4). Catalysed by aspartate kinase: H2LOC_018765.
(2) 4-Phospho-L-aspartate <=> L-Aspartate 4-semialdehyde. L-Aspartate 4-semialdehyde + Orthophosphate + NADP+ <=> 4-Phospho-L-aspartate + NADPH + H+ (R02291, EC 1.2.1.11). Catalysed by aspartate-semialdehyde dehydrogenase: H2LOC_003105.
(3) L-Aspartate 4-semialdehyde <=> L-2,4-Diaminobutanoate. L-Glutamate + L-Aspartate 4-semialdehyde <=> 2-Oxoglutarate + L-2,4-Diaminobutanoate (R06977, EC 2.6.1.76). Catalysed by diaminobutyrate-2-oxoglutarate transaminase: H2LOC_013830.
(4) L-2,4-Diaminobutanoate <=> N(gamma)-Acetyldiaminobutyrate. Reaction R06978.
(5) N(gamma)-Acetyldiaminobutyrate <=> Ectoine. Reaction R06979.

[Nitrification, ammonia => nitrite (module M00528, partly present)]
(1) Ammonia <=> Hydroxylamine. Ammonia + Oxygen + Ubiquinol <=> Hydroxylamine + H2O + Ubiquinone (R00148, EC 1.14.99.39). Catalysed by methane/ammonia monooxygenase subunit B: H2LOC_011620, H2LOC_017535; methane/ammonia monooxygenase subunit C: H2LOC_003555, H2LOC_006305.
(2) Hydroxylamine <=> Nitrite. Hydroxylamine + H2O + 4 Ferricytochrome c <=> Nitrite + 4 Ferrocytochrome c + 5 H+ (R10164, EC 1.7.2.6). Catalysed by hydroxylamine dehydrogenase: H2LOC_009200.

[Dimethylsulfoniopropionate (DMSP) degradation, demethylation pathway, DMSP => methanethiol (module M00990, partly present)]
(1) S,S-Dimethyl-beta-propiothetin <=> 3-(Methylthio)propanoate. Reaction R10333.
(2) 3-(Methylthio)propanoate <=> 3-(Methylthio)propanoyl-CoA. ATP + 3-(Methylthio)propanoate + CoA <=> AMP + Diphosphate + 3-(Methylthio)propanoyl-CoA (R10820, EC 6.2.1.44). Catalysed by 3-(methylthio)propionyl---CoA ligase: H2LOC_006660.
(3) 3-(Methylthio)propanoyl-CoA <=> 3-(Methylthio)acryloyl-CoA. 3-(Methylthio)propanoyl-CoA + Acceptor <=> 3-(Methylthio)acryloyl-CoA + Reduced acceptor (R11130, EC 1.3.99.41). Catalysed by 3-(methylsulfanyl)propanoyl-CoA dehydrogenase: H2LOC_018500, H2LOC_019560.
(4) 3-(Methylthio)acryloyl-CoA <=> Methanethiol + Acetaldehyde. Reaction R10936.

[Further reactions]
- Crotonoyl-CoA <=> (S)-3-Hydroxybutanoyl-CoA. (S)-3-Hydroxybutanoyl-CoA <=> Crotonoyl-CoA + H2O (R03026, EC 4.2.1.17). Catalysed by enoyl-CoA hydratase: H2LOC_020545; 3-hydroxyacyl-CoA dehydrogenase / enoyl-CoA hydratase / 3-hydroxybutyryl-CoA epimerase: H2LOC_019570.
- (S)-3-Hydroxybutanoyl-CoA <=> Acetoacetyl-CoA. (S)-3-Hydroxybutanoyl-CoA + NAD+ <=> Acetoacetyl-CoA + NADH + H+ (R01975, EC 1.1.1.35). Catalysed by 3-hydroxyacyl-CoA dehydrogenase / enoyl-CoA hydratase / 3-hydroxybutyryl-CoA epimerase: H2LOC_019570.
- Oxaloacetate + Acetyl-CoA <=> Citrate. Citrate + CoA <=> Acetyl-CoA + H2O + Oxaloacetate (R00351, EC 2.3.3.1). Catalysed by citrate synthase: gltA (H2LOC_004805).
- Isocitrate <=> Oxalosuccinate. Isocitrate + NADP+ <=> Oxalosuccinate + NADPH + H+ (R01899, EC 1.1.1.42). Catalysed by isocitrate dehydrogenase: H2LOC_011040.
- Oxalosuccinate <=> 2-Oxoglutarate. Oxalosuccinate <=> 2-Oxoglutarate + CO2 (R00268, EC 1.1.1.42). Catalysed by isocitrate dehydrogenase: H2LOC_011040.
- 2-Oxoglutarate <=> L-Glutamate. L-Glutamate + NADP+ + H2O <=> 2-Oxoglutarate + Ammonia + NADPH + H+ (R00248, EC 1.4.1.13). Catalysed by glutamate synthase (NADPH) small chain: gltD (H2LOC_004765).
- 5-Oxopentanoate <=> Glutarate. 5-Oxopentanoate + NAD+ + H2O <=> Glutarate + NADH + H+ (R02401, EC 1.2.1.20). Catalysed by succinate-semialdehyde dehydrogenase / glutarate-semialdehyde dehydrogenase: H2LOC_011115.
- 2-Oxoadipate <=> (R)-2-Hydroxyglutarate. 2-Oxoadipate + Oxygen <=> (R)-2-Hydroxyglutarate + CO2 (R13011, EC 1.13.11.93). Catalysed by 2-oxoadipate dioxygenase/decarboxylase: H2LOC_020695.
- 5-Carboxy-2-pentenoyl-CoA <=> (3S)-3-Hydroxyadipyl-CoA. 5-Carboxy-2-pentenoyl-CoA + H2O <=> (3S)-3-Hydroxyadipyl-CoA (R06942, EC 4.2.1.17). Catalysed by enoyl-CoA hydratase: H2LOC_020545; 3-hydroxyacyl-CoA dehydrogenase / enoyl-CoA hydratase / 3-hydroxybutyryl-CoA epimerase: H2LOC_019570.
- (3S)-3-Hydroxyadipyl-CoA <=> 3-Oxoadipyl-CoA. (3S)-3-Hydroxyadipyl-CoA + NAD+ <=> 3-Oxoadipyl-CoA + NADH + H+ (R06941, EC 1.1.1.157, 1.1.1.35). Catalysed by 3-hydroxybutyryl-CoA dehydrogenase: H2LOC_013225; 3-hydroxyacyl-CoA dehydrogenase / enoyl-CoA hydratase / 3-hydroxybutyryl-CoA epimerase: H2LOC_019570.
- CO2 <=> Formylmethanofuran. Formylmethanofuran + 2 Oxidized ferredoxin + H2O <=> Methanofuran + 2 Reduced ferredoxin + CO2 + 2 H+ (R03015, EC 1.2.7.12). Catalysed by formylmethanofuran dehydrogenase subunit A: H2LOC_018915, H2LOC_020795; formylmethanofuran dehydrogenase subunit B: H2LOC_018920; formylmethanofuran dehydrogenase subunit C: H2LOC_018905.
- Formylmethanofuran <=> 5-Formyl-5,6,7,8-tetrahydromethanopterin. Formylmethanofuran + 5,6,7,8-Tetrahydromethanopterin <=> Methanofuran + 5-Formyl-5,6,7,8-tetrahydromethanopterin (R03390, EC 2.3.1.101). Catalysed by formylmethanofuran--tetrahydromethanopterin N-formyltransferase: fhcD (H2LOC_018910).
- 5-Formyl-5,6,7,8-tetrahydromethanopterin <=> 5,10-Methenyltetrahydromethanopterin. 5,10-Methenyltetrahydromethanopterin + H2O <=> 5-Formyl-5,6,7,8-tetrahydromethanopterin + H+ (R03464, EC 3.5.4.27). Catalysed by methenyltetrahydromethanopterin cyclohydrolase: H2LOC_003815.
- Acetate <=> Acetyl-CoA. ATP + Acetate + CoA <=> AMP + Diphosphate + Acetyl-CoA (R00235, EC 6.2.1.1). Catalysed by acetyl-CoA synthetase: acs (H2LOC_008440).
- Formate + Tetrahydrofolate <=> 10-Formyltetrahydrofolate. Tetrahydrofolate + Formate + ATP <=> ADP + Orthophosphate + 10-Formyltetrahydrofolate (R00943, EC 6.3.4.3). Catalysed by formate--tetrahydrofolate ligase: H2LOC_011845.
- 5,10-Methenyltetrahydrofolate <=> 5,10-Methylenetetrahydrofolate. 5,10-Methylenetetrahydrofolate + NADP+ <=> 5,10-Methenyltetrahydrofolate + NADPH (R01220, EC 1.5.1.5). Catalysed by methylenetetrahydrofolate/methylenetetrahydromethanopterin dehydrogenase (NADP+): H2LOC_011830.
- 5,10-Methylenetetrahydrofolate <=> 5-Methyltetrahydrofolate. 5-Methyltetrahydrofolate + NAD+ <=> 5,10-Methylenetetrahydrofolate + NADH + H+ (R07168, EC 1.5.1.54). Catalysed by methylenetetrahydrofolate reductase (NADH): metF (H2LOC_016255).
- (2R)-3-Sulfolactate <=> 3-Sulfopyruvate. (2R)-3-Sulfolactate + NAD+ <=> 3-Sulfopyruvate + NADH + H+ (R07136, EC 1.1.1.37). Catalysed by malate dehydrogenase: mdh.
- 3-Oxopropanoate <=> Acetyl-CoA. 3-Oxopropanoate + CoA + NAD+ <=> Acetyl-CoA + CO2 + NADH + H+ (R00705, EC 1.2.1.18, 1.2.1.27). Catalysed by malonate-semialdehyde dehydrogenase (acetylating) / methylmalonate-semialdehyde dehydrogenase: mmsA (H2LOC_016915).
- 3-Oxopropanoate <=> Acetyl-CoA. 3-Oxopropanoate + CoA + NADP+ <=> Acetyl-CoA + CO2 + NADPH + H+ (R00706, EC 1.2.1.18). Catalysed by malonate-semialdehyde dehydrogenase (acetylating) / methylmalonate-semialdehyde dehydrogenase: mmsA.
